One subsystem of Model Exported from COBRA Toolbox (emilpaulitz/PCM), a genome-scale metabolic model of an organism or community that the file does not name: 6 reactions and 2 genes.

1. 9alpha-copalyl-diphosphate lyase (decyclizing), EC 5.5.1.14
   3 H+, proton + Geranylgeranyl_diphosphate → 9alpha-Copalyl diphosphate  (chloroplast)
   Rhea 25524, 25525; KEGG R06312; MetaNetX MNXR110132
   Note: Imported from aragem model, gpr from Uniprot

2. 9alpha-copalyl-diphosphate diphosphate-lyase (9beta-pimara-7,15-diene-forming), EC 4.2.3.35
   9alpha-Copalyl diphosphate → Diphosphate, Pyrophosphate + 3 H+, proton + 9beta-Pimara-7,15-diene  (chloroplast)
   Rhea 25560, 25561; KEGG R09117; MetaNetX MNXR112557
   Note: Imported from aragem model, gpr from Uniprot

3. ent-copalyl-diphosphate lyase, EC 5.5.1.13
   3 H+, proton + Geranylgeranyl_diphosphate → ent-Copalyl diphosphate  (chloroplast)
   Genes: At4g02780
   Rhea 14841, 14842; KEGG R02068; MetaNetX MNXR107295
   Note: Imported from aragem model, gpr from Uniprot

4. ent-copalyl-diphosphate diphosphate-lyase [ent-sandaracopimara-8(14),15-diene-forming], EC 4.2.3.29
   ent-Copalyl diphosphate → Diphosphate, Pyrophosphate + 3 H+, proton + (+)-Sandaracopimaradiene  (chloroplast)
   Rhea 25536, 25537; KEGG R09120; MetaNetX MNXR112560
   Note: Imported from aragem model, gpr from Uniprot

5. ent-copalyl-diphosphate diphosphate-lyase (cyclizing, ent-isokaurene-forming), EC 4.2.3.103
   ent-Copalyl diphosphate → Diphosphate, Pyrophosphate + 3 H+, proton + ent-Isokaurene  (chloroplast)
   Rhea 25759, 25760; KEGG R09903; MetaNetX MNXR113300
   Note: Imported from aragem model, gpr from Uniprot

6. ent-copalyl-diphosphate diphosphate-lyase, EC 4.2.3.19
   ent-Copalyl diphosphate → Diphosphate, Pyrophosphate + 3 H+, proton + ent-Kaurene  (chloroplast)
   Genes: At1g79460
   Rhea 22220, 22221; KEGG R05092; MetaNetX MNXR109314
   Note: Imported from aragem model, gpr from Uniprot

Subsystem: Diterpenoid biosynthesis